AGORA 1.03 Rhodococcus equi ATCC 33707: NAD metabolism
Organism: Rhodococcus equi ATCC 33707
22 reactions and 18 genes.

1. L-aspartate oxidase (ASPO1), EC 1.4.3.16, 1.4.3.2
   L-aspartate(1-) + H2O + O2 => Hydrogen peroxide + Ammonium + Oxaloacetate  (cytosol)
   Genes: g.26854.CDS.1677

2. L-aspartate oxidase (ASPO5), EC 1.5.99
   L-aspartate(1-) + Fumarate => H+ + Iminoaspartate + Succinate  (cytosol)

3. quinolinate synthase (QULNS), EC 2.5.1.72
   Dihydroxyacetone phosphate + Iminoaspartate => 2 H2O + phosphate + quinolinate(2-)  (cytosol)
   Genes: 525370.3.peg.1888

4. Nicotinate-Nucleotide Diphosphorylase (Carboxylating) (NNDPR), EC 2.4.2.19
   2 H+ + 5-Phospho-alpha-D-ribose 1-diphosphate + quinolinate(2-) => CO2 + Nicotinate D-ribonucleotide + Diphosphate  (cytosol)
   Genes: 525370.3.peg.1890

5. Nicotinate-Nucleotide Adenylyltransferase (NNATr), EC 2.7.7.1, 2.7.7.18
   ATP + H+ + Nicotinate D-ribonucleotide => Deamino-NAD+ + Diphosphate  (cytosol)
   Genes: 525370.3.peg.4490

6. NAD synthase (nh3) (NADS1), EC 6.3.1.5, 6.3.5.1
   ATP + Deamino-NAD+ + Ammonium => AMP + H+ + NAD+ + Diphosphate  (cytosol)
   Genes: 525370.3.peg.3231

7. NAD Synthase (Glutamine-Hydrolysing) (NADS2), EC 6.3.5.1
   ATP + Deamino-NAD+ + L-glutamine + H2O => AMP + L-glutamate(1-) + H+ + NAD+ + Diphosphate  (cytosol)

8. Nicotinate-nucleotide dimethylbenzimidazole phosphoribosyltransferase (NNDMBRT), EC 2.4.2.21
   5,6-Dimethylbenzimidazole + Nicotinate D-ribonucleotide => N1-(5-Phospho-alpha-D-ribosyl)-5,6-dimethylbenzimidazole + H+ + Nicotinate  (cytosol)
   Genes: g.26854.CDS.4515

9. NAPRTase (NAPRT), EC 2.4.2.11
   H+ + Nicotinate + 5-Phospho-alpha-D-ribose 1-diphosphate => Nicotinate D-ribonucleotide + Diphosphate  (cytosol)
   Genes: g.26854.CDS.1572

10. Nicotinate D-Ribonucleotide Phosphohydrolase (NT5C), EC 3.1.3.-, 3.1.3.5
   H2O + Nicotinate D-ribonucleotide => Nicotinate D-ribonucleoside + phosphate  (cytosol)
   Genes: g.26854.CDS.2246

11. nucleotide phosphatase (NP1_r), EC 2.4.2.1
   H+ + Nicotinate + alpha-D-Ribose 1-phosphate <=> Nicotinate D-ribonucleoside + phosphate  (cytosol)
   Genes: g.26854.CDS.3733

12. L-aspartate oxidase (ASPO6), EC 1.4.3.16
   L-aspartate(1-) + O2 => Hydrogen peroxide + H+ + Iminoaspartate  (cytosol)
   Genes: g.26854.CDS.1677

13. L-aspartate oxidase (ASPO7)
   L-aspartate(1-) + FMN => Reduced FMN + H+ + Iminoaspartate  (cytosol)
   Genes: 525370.3.peg.1889

14. NAD Kinase (NADK), EC 2.7.1.23
   ATP + NAD+ => ADP + H+ + NADP+  (cytosol)
   Genes: g.26854.CDS.1799

15. NAD kinase (dTTP) (NADK2), EC 2.7.1.23
   dTTP + NAD+ => dTDP + H+ + NADP+  (cytosol)
   Genes: g.26854.CDS.1799

16. NAD Nucleosidase (NADN), EC 3.2.2.5, 3.2.2.6, 3.5.1.-
   H2O + NAD+ => ADPribose + H+ + Nicotinamide  (cytosol)

17. nicotinamidase (NNAM), EC 3.5.1.19
   H2O + Nicotinamide => Nicotinate + Ammonium  (cytosol)
   Genes: g.26854.CDS.1767 or g.26854.CDS.1619

18. Purine-Nucleoside Phosphorylase (PNP), EC 2.4.2, 2.4.2.1
   phosphate + N-Ribosylnicotinamide <=> H+ + Nicotinamide + alpha-D-Ribose 1-phosphate  (cytosol)
   Genes: g.26854.CDS.3733

19. nicotinamide-nucleotide adenylyltransferase (NMNAT), EC 2.7.7.1, 2.7.7.18
   ATP + H+ + NMN => NAD+ + Diphosphate  (cytosol)
   Genes: g.26854.CDS.4649

20. NMN phosphatase (NMNPH)
   ADP + H+ + NMN => ATP + N-Ribosylnicotinamide  (cytosol)
   Genes: g.26854.CDS.62

21. NAD(P) transhydrogenase (B-specific) (THD1)
   NAD+ + NADPH <=> NADH + NADP+  (cytosol)
   Genes: ((g.26854.CDS.1061 or g.26854.CDS.1752)) or ((g.26854.CDS.1642))

22. NAD(P) transhydrogenase (THD2), EC 1.6.1.1
   2 H+ [extracellular space] + NADH [cytosol] + NADP+ [cytosol] => 2 H+ [cytosol] + NAD+ [cytosol] + NADPH [cytosol]
   Genes: (g.26854.CDS.1642) and (g.26854.CDS.1061 or g.26854.CDS.1752)